GCA_006742065.1 (dienerlab/2026_strain_course): guanine and guanosine salvage II
Organism: an organism or community that the file does not name
7 reactions and 3 genes.

reaction | equation | compartment | EC | gene rule | PMID
rxn00139_c0: AMP:diphosphate phospho-D-ribosyltransferase | PRPP + Adenine -> PPi + H+ + AMP | cytosol | 2.4.2.7 | AP019716_1_116 or AP019716_1_1232 | -
rxn00836_c0: IMP:diphosphate phospho-D-ribosyltransferase | PRPP + HYXN -> PPi + H+ + IMP | cytosol | 2.4.2.8 | AP019716_1_116 | -
rxn00915_c0: GMP:diphosphate 5-phospho-alpha-D-ribosyltransferase | PRPP + Guanine -> PPi + H+ + GMP | cytosol | 2.4.2.22 | AP019716_1_116 or AP019716_1_1232 | -
rxn01544_c0: XMP:pyrophosphate phosphoribosyltransferase | PRPP + XAN -> PPi + H+ + XMP | cytosol | 2.4.2.22 | AP019716_1_116 or AP019716_1_1742 | -
rxn11765_c0: 6-thioinosine 5'-monophosphate:diphosphate phospho-D-ribosyltransferase | PRPP + Mercaptopurine <-> PPi + 6-Thioinosine 5'-monophosphate | cytosol | 2.4.2.8 | AP019716_1_116 | -
rxn11766_c0: 6-methylthiopurine 5'-monophosphate ribonucleotide:diphosphate phospho-D-ribosyltransferase | PRPP + 6-Methylmercaptopurine -> PPi + 6-Methylthioinosine-5'-monophosphate | cytosol | 2.4.2.8 | AP019716_1_116 | -
rxn11773_c0: 6-thioguanosine monophosphate:diphosphate phospho-D-ribosyltransferase | PRPP + Thioguanine <-> PPi + 6-Thioguanosine monophosphate | cytosol | 2.4.2.8 | AP019716_1_116 | -

Genes: AP019716_1_116, AP019716_1_1232, AP019716_1_1742